One subsystem of 28189.7 (emmamglass/Bacterial_Pathogens_GENRE_Database), a genome-scale metabolic model of Capnocytophaga cynodegmi: 3 reactions and 2 genes.
The model file names no subsystems; reactions are grouped by the subsystem or pathway that their identifiers have in BiGG, VMH, KEGG or MetaCyc, so a group may be only a fragment of its pathway.
Gene identifiers with a prefix, such as ccyn:CGC48_01045, appear to be sequence matches in KEGG and can belong to other species.

- 5-Methyl-3-oxo-4-hexenoyl-CoA + CoA ⇌ Acetyl-CoA + Dimethylacryloyl-CoA in the cytosol. 3-methylcrotonyl-CoA:acetyl-CoA C-acyltransferase (EC 2.3.1.-, 2.3.1.16), encoded by ccyn:CGC48_01045.
- 7-Methyl-3-oxo-6-octenoyl-CoA + CoA ⇌ 5-Methylhex-4-enoyl-CoA + Acetyl-CoA in the cytosol. 7-methyl-3-oxo-6-octenoyl-CoA:acetyl-CoA C-acyltransferase (EC 2.3.1.-, 2.3.1.16), encoded by ccyn:CGC48_01045.
- 3-Hydroxy-3-(4-methylpent-3-en-1-yl)glutaryl-CoA ⇌ 7-Methyl-3-oxo-6-octenoyl-CoA + Acetate in the cytosol. 3-Hydroxy-3-(4-Methylpent-3-En-1-Yl)Glutaryl-Coa Acetate-Lyase (7-Methyl-3-Oxooct-6-Enoyl-Coa-Forming) (EC 4.1.3.26, 4.1.3.4), encoded by ccyn:CGC48_10360.

Subsystem: Geraniol degradation